Lysine biosynthesis - Bacillus subtilis subsp. spizizenii W23
KEGG pathway bss00300
Organism: Bacillus subtilis subsp. spizizenii W23 (Prokaryotes > Bacteria > Bacilli > Bacillus)
Projected from a reference pathway through KEGG orthologs, so not all of it need apply to this organism.
Class: Metabolism > Amino acid metabolism

Lysine biosynthesis, acetyl-DAP pathway, aspartate => lysine (module M00525, complete in this genome)
Step 1: L-Aspartate => 4-Phospho-L-aspartate. ATP + L-Aspartate <=> ADP + 4-Phospho-L-aspartate (R00480, EC 2.7.2.4). Catalysed by aspartate kinase: yclM (BSUW23_01960), lysC (BSUW23_13815), dapG (BSUW23_08630).
Step 2: 4-Phospho-L-aspartate => L-Aspartate 4-semialdehyde. L-Aspartate 4-semialdehyde + Orthophosphate + NADP+ <=> 4-Phospho-L-aspartate + NADPH + H+ (R02291, EC 1.2.1.11). Catalysed by aspartate-semialdehyde dehydrogenase: asd (BSUW23_08625).
Step 3: L-Aspartate 4-semialdehyde => (2S,4S)-4-Hydroxy-2,3,4,5-tetrahydrodipicolinate. L-Aspartate 4-semialdehyde + Pyruvate <=> (2S,4S)-4-Hydroxy-2,3,4,5-tetrahydrodipicolinate + H2O (R10147, EC 4.3.3.7). Catalysed by 4-hydroxy-tetrahydrodipicolinate synthase: dapA (BSUW23_08635).
Step 4: (2S,4S)-4-Hydroxy-2,3,4,5-tetrahydrodipicolinate => 2,3,4,5-Tetrahydrodipicolinate. 2,3,4,5-Tetrahydrodipicolinate + NAD+ + H2O <=> (2S,4S)-4-Hydroxy-2,3,4,5-tetrahydrodipicolinate + NADH + H+ (R04198, EC 1.17.1.8). Catalysed by 4-hydroxy-tetrahydrodipicolinate reductase: dapB (BSUW23_11030). Alternatively: 2,3,4,5-Tetrahydrodipicolinate + NADP+ + H2O <=> (2S,4S)-4-Hydroxy-2,3,4,5-tetrahydrodipicolinate + NADPH + H+ (R04199, EC 1.17.1.8). Catalysed by 4-hydroxy-tetrahydrodipicolinate reductase: dapB.
Step 5: 2,3,4,5-Tetrahydrodipicolinate => N-Acetyl-L-2-amino-6-oxopimelate. 2,3,4,5-Tetrahydrodipicolinate + Acetyl-CoA + H2O <=> N-Acetyl-L-2-amino-6-oxopimelate + CoA (R04364, EC 2.3.1.89). Catalysed by tetrahydrodipicolinate N-acetyltransferase: dapH (BSUW23_07285).
Step 6: N-Acetyl-L-2-amino-6-oxopimelate => N6-Acetyl-LL-2,6-diaminoheptanedioate. N6-Acetyl-LL-2,6-diaminoheptanedioate + 2-Oxoglutarate <=> N-Acetyl-L-2-amino-6-oxopimelate + L-Glutamate (R04467, EC 2.6.1.-). Catalysed by aminotransferase: patA (BSUW23_07195).
Step 7: N6-Acetyl-LL-2,6-diaminoheptanedioate <=> LL-2,6-Diaminoheptanedioate. N6-Acetyl-LL-2,6-diaminoheptanedioate + H2O <=> Acetate + LL-2,6-Diaminoheptanedioate (R02733, EC 3.5.1.47). Catalysed by N-acetyldiaminopimelate deacetylase: dapL (BSUW23_07290).
Step 8: LL-2,6-Diaminoheptanedioate <=> meso-2,6-Diaminoheptanedioate (R02735, EC 5.1.1.7). Catalysed by diaminopimelate epimerase: dapF (BSUW23_15685).
Step 9: meso-2,6-Diaminoheptanedioate => L-Lysine. meso-2,6-Diaminoheptanedioate <=> L-Lysine + CO2 (R00451, EC 4.1.1.20). Catalysed by diaminopimelate decarboxylase: lysA (BSUW23_11470).

Lysine biosynthesis, succinyl-DAP pathway, aspartate => lysine (module M00016, partly present)
Step 1: L-Aspartate => 4-Phospho-L-aspartate. Reaction R00480 (yclM, lysC, dapG), as in step 1 of module M00525.
Step 2: 4-Phospho-L-aspartate => L-Aspartate 4-semialdehyde. Reaction R02291 (asd), as in step 2 of module M00525.
Step 3: L-Aspartate 4-semialdehyde => (2S,4S)-4-Hydroxy-2,3,4,5-tetrahydrodipicolinate. Reaction R10147 (dapA), as in step 3 of module M00525.
Step 4: (2S,4S)-4-Hydroxy-2,3,4,5-tetrahydrodipicolinate => 2,3,4,5-Tetrahydrodipicolinate. Reaction R04198 (dapB), as in step 4 of module M00525. Alternatively: Reaction R04199 (dapB), as in step 4 of module M00525.
Step 5: 2,3,4,5-Tetrahydrodipicolinate => N-Succinyl-2-L-amino-6-oxoheptanedioate. Reaction R04365. No gene is listed for this step.
Step 6: N-Succinyl-2-L-amino-6-oxoheptanedioate <=> N-Succinyl-LL-2,6-diaminoheptanedioate. N-Succinyl-LL-2,6-diaminoheptanedioate + 2-Oxoglutarate <=> N-Succinyl-2-L-amino-6-oxoheptanedioate + L-Glutamate (R04475, EC 2.6.1.17). Catalysed by acetylornithine/N-succinyldiaminopimelate aminotransferase: argD (BSUW23_05670).
Step 7: N-Succinyl-LL-2,6-diaminoheptanedioate => LL-2,6-Diaminoheptanedioate. N-Succinyl-LL-2,6-diaminoheptanedioate + H2O <=> Succinate + LL-2,6-Diaminoheptanedioate (R02734, EC 3.5.1.18). Catalysed by succinyl-diaminopimelate desuccinylase: ytjP (BSUW23_14530).
Step 8: LL-2,6-Diaminoheptanedioate <=> meso-2,6-Diaminoheptanedioate. Reaction R02735 (dapF), as in step 8 of module M00525.
Step 9: meso-2,6-Diaminoheptanedioate => L-Lysine. Reaction R00451 (lysA), as in step 9 of module M00525.

Further reactions
meso-2,6-Diaminoheptanedioate => UDP-N-acetylmuramoyl-L-alanyl-gamma-D-glutamyl-meso-2,6-diaminopimelate. ATP + UDP-N-acetylmuramoyl-L-alanyl-D-glutamate + meso-2,6-Diaminoheptanedioate <=> ADP + Orthophosphate + UDP-N-acetylmuramoyl-L-alanyl-gamma-D-glutamyl-meso-2,6-diaminopimelate (R02788, EC 6.3.2.13). Catalysed by UDP-N-acetylmuramoyl-L-alanyl-D-glutamate--2,6-diaminopimelate ligase: murE (BSUW23_07815).
UDP-N-acetylmuramoyl-L-alanyl-gamma-D-glutamyl-meso-2,6-diaminopimelate => UDP-N-acetylmuramoyl-L-alanyl-D-glutamyl-6-carboxy-L-lysyl-D-alanyl-D-alanine. ATP + UDP-N-acetylmuramoyl-L-alanyl-gamma-D-glutamyl-meso-2,6-diaminopimelate + D-Alanyl-D-alanine <=> ADP + Orthophosphate + UDP-N-acetylmuramoyl-L-alanyl-D-glutamyl-6-carboxy-L-lysyl-D-alanyl-D-alanine (R04617, EC 6.3.2.10). Catalysed by UDP-N-acetylmuramoyl-tripeptide--D-alanyl-D-alanine ligase: murF (BSUW23_02380).
L-Homoserine <=> L-Aspartate 4-semialdehyde. L-Homoserine + NAD+ <=> L-Aspartate 4-semialdehyde + NADH + H+ (R01773, EC 1.1.1.3). Catalysed by homoserine dehydrogenase: hom (BSUW23_15730).
L-Homoserine <=> L-Aspartate 4-semialdehyde. L-Homoserine + NADP+ <=> L-Aspartate 4-semialdehyde + NADPH + H+ (R01775, EC 1.1.1.3). Catalysed by homoserine dehydrogenase: hom.

Modules complete in this genome
Lysine biosynthesis, acetyl-DAP pathway, aspartate => lysine (M00525)
